Oxidative phosphorylation - Thermus thermophilus JL-18
KEGG pathway ttl00190
Organism: Thermus thermophilus JL-18 (Prokaryotes > Bacteria > Deinococcota > Thermus)
The steps and any description are KEGG's general ones. This genome's genes are matched to them by orthology.
Class: Metabolism > Energy metabolism

Reactions
Succinate + Quinone => Fumarate + Hydroquinone. Quinone + Succinate <=> Hydroquinone + Fumarate (R02164, EC 1.3.5.1). Catalysed by succinate dehydrogenase flavoprotein subunit: TtJL18_0593; succinate dehydrogenase iron-sulfur subunit: TtJL18_2314, TtJL18_0594; succinate dehydrogenase cytochrome b subunit: TtJL18_0591; succinate dehydrogenase membrane anchor subunit: TtJL18_0592.
Ubiquinone + NADH + H+ => Ubiquinol + NAD+. Ubiquinone + NADH + H+ + 4 H+ <=> Ubiquinol + NAD+ + 4 H+ (R11945, EC 7.1.1.2). Catalysed by NADH-quinone oxidoreductase subunit A: TtJL18_1786; NADH-quinone oxidoreductase subunit B: TtJL18_1787; NADH-quinone oxidoreductase subunit C: TtJL18_1788; NADH-quinone oxidoreductase subunit D: TtJL18_1789; NADH-quinone oxidoreductase subunit E: TtJL18_1790; NADH-quinone oxidoreductase subunit F: TtJL18_1791; NADH-quinone oxidoreductase subunit G: TtJL18_1792; NADH-quinone oxidoreductase subunit H: TtJL18_1793; NADH-quinone oxidoreductase subunit I: TtJL18_1794; NADH-quinone oxidoreductase subunit J: TtJL18_1795; NADH-quinone oxidoreductase subunit K: TtJL18_1796; NADH-quinone oxidoreductase subunit L: TtJL18_1797; NADH-quinone oxidoreductase subunit M: TtJL18_1798; NADH-quinone oxidoreductase subunit N: TtJL18_1799.

Other genes on the map
TtJL18_2315: NADH dehydrogenase, FAD-containing subunit [K03885; EC 1.6.5.9]
TtJL18_0074: protoheme IX farnesyltransferase [K02257; EC 2.5.1.141]
TtJL18_0925: heme/copper-type cytochrome/quinol oxidase, subunit 1 [K02274; EC 7.1.1.9]
TtJL18_0072: cytochrome c oxidase, subunit I [K15408; EC 7.1.1.9]
TtJL18_0073: cytochrome c oxidase, subunit II [K02275; EC 7.1.1.9]
TtJL18_0926: heme/copper-type cytochrome/quinol oxidase, subunit 2 [K02275; EC 7.1.1.9]
TtJL18_0776: archaeal/vacuolar-type H+-ATPase subunit A [K02117; EC 7.1.2.2, 7.2.2.1]
TtJL18_0777: archaeal/vacuolar-type H+-ATPase subunit B [K02118]
TtJL18_0774: archaeal/vacuolar-type H+-ATPase subunit C [K02119]
TtJL18_0778: H(+)-transporting ATP synthase, vacuolar type, subunit D [K02120]
TtJL18_0773: archaeal/vacuolar-type H+-ATPase subunit E [K02121]
TtJL18_0770: hypothetical protein [K02107]
TtJL18_0771: archaeal/vacuolar-type H+-ATPase subunit I [K02123]
TtJL18_0772: ATP synthase subunit C [K02124]
TtJL18_2051: inorganic pyrophosphatase [K01507; EC 3.6.1.1]

Modules complete in this genome
NADH:quinone oxidoreductase, prokaryotes (M00144)
Succinate dehydrogenase, prokaryotes (M00149)
Cytochrome c oxidase, prokaryotes (M00155)
